Amino sugar and nucleotide sugar metabolism in Yarrowia lipolytica
Subsystem of v4.1.2 (Halion1/dFBA-Y.lipo), a genome-scale metabolic model of Yarrowia lipolytica. It holds 23 reactions and 26 genes.

1. galactokinase (y000458), EC 2.7.1.6
   ATP + D-galactose => ADP + alpha-D-galactose 1-phosphate + H+  (cytoplasm)
   Genes: YALI0C13090g
   Note: Reaction included due to orthology and bidirectional BLAST with S. cerevisiae gene, added by getModelFromHomology

2. galactose-1-phosphate uridylyltransferase (y000459), EC 2.7.7.12
   alpha-D-galactose 1-phosphate + H+ + UTP => diphosphate + UDP-D-galactose  (cytoplasm)
   Genes: YALI0F23947g
   Note: Reaction included due to orthology and bidirectional BLAST with S. cerevisiae gene, added by getModelFromHomology

3. UDPglucose 4-epimerase (y001070), EC 5.1.3.2, 5.1.3.3
   UDP-D-glucose <=> UDP-D-galactose  (cytoplasm)
   Genes: YALI0E26829g
   Note: Reaction included due to orthology and bidirectional BLAST with S. cerevisiae gene, added by getModelFromHomology

4. UDPglucose--hexose-1-phosphate uridylyltransferase (y001071), EC 2.7.7.12
   alpha-D-galactose 1-phosphate + UDP-D-glucose <=> D-glucose 1-phosphate + UDP-D-galactose  (cytoplasm)
   Genes: YALI0F23947g
   Note: Reaction included due to orthology and bidirectional BLAST with S. cerevisiae gene, added by getModelFromHomology

5. phosphoglucomutase (y000888), EC 5.4.2.2
   D-glucose 6-phosphate <=> D-glucose 1-phosphate  (cytoplasm)
   Genes: YALI0E02090g
   Evidence: PMID 18042468, 8119301
   Note: Reaction included due to orthology and bidirectional BLAST with S. cerevisiae gene, added by getModelFromHomology

6. UTP-glucose-1-phosphate uridylyltransferase (y001084), EC 2.7.7.9
   D-glucose 1-phosphate + H+ + UTP <=> diphosphate + UDP-D-glucose  (cytoplasm)
   Genes: YALI0A02310g
   Evidence: PMID 7588797
   Note: Reaction included due to orthology and bidirectional BLAST with S. cerevisiae gene, added by getModelFromHomology

7. hexokinase (D-fructose:ATP) (y000533), EC 2.7.1.1
   ATP + D-fructose => ADP + D-fructose 6-phosphate + H+  (cytoplasm)
   Genes: YALI0B22308g
   Note: Reaction included due to bidirectional BLAST with S. cerevisiae gene, added by getModelFromHomology

8. glucose-6-phosphate isomerase (y000467), EC 5.3.1.9
   D-glucose 6-phosphate <=> D-fructose 6-phosphate  (cytoplasm)
   Genes: YALI0F07711g
   Evidence: PMID 8435847
   Note: Reaction included due to orthology and bidirectional BLAST with S. cerevisiae gene, added by getModelFromHomology

9. glutamine-fructose-6-phosphate transaminase (y000477), EC 2.6.1.16
   D-fructose 6-phosphate + L-glutamine => alpha-D-glucosamine 6-phosphate + L-glutamate  (cytoplasm)
   Genes: YALI0B21428g
   Evidence: PMID 2656689
   Note: Reaction included due to orthology and bidirectional BLAST with S. cerevisiae gene, added by getModelFromHomology

10. N-acetylglucosamine-6-phosphate synthase (y000760), EC 2.3.1.4
   acetyl-CoA + alpha-D-glucosamine 6-phosphate <=> CoA + H+ + N-acetyl-D-glucosamine 6-phosphate  (cytoplasm)
   Genes: YALI0D20152g
   Evidence: PMID 9867860
   Note: Identified by MENECO to produce biomass components

11. phosphoacetylglucosamine mutase (y000882), EC 5.4.2.3
   N-acetyl-D-glucosamine 6-phosphate <=> N-acetyl-alpha-D-glucosamine 1-phosphate  (cytoplasm)
   Genes: YALI0E29579g
   Evidence: PMID 8174553
   Note: Reaction included due to orthology and bidirectional BLAST with S. cerevisiae gene, added by getModelFromHomology

12. UDP-N-acetylglucosamine diphosphorylase (y001069), EC 2.7.7.23
   H+ + N-acetyl-alpha-D-glucosamine 1-phosphate + UTP <=> diphosphate + UDP-N-acetyl-alpha-D-glucosamine  (cytoplasm)
   Genes: YALI0E03146g
   Evidence: PMID 16408321
   Note: Reaction included due to orthology and bidirectional BLAST with S. cerevisiae gene, added by getModelFromHomology

13. chitin synthase (y000272), EC 2.4.1.16
   UDP-N-acetyl-alpha-D-glucosamine => chitin + H+ + UDP  (cytoplasm)
   Genes: YALI0B16324g or YALI0C24354g or YALI0D03179g or YALI0D25938g or YALI0E10417g or YALI0E22198g or YALI0F28655g
   Evidence: PMID 16408321

14. chitin deacetylase (y000271), EC 3.5.1.41
   chitin [cytoplasm] + H2O [cytoplasm] => acetate [cytoplasm] + chitosan [cell envelope] + H+ [cytoplasm]
   Genes: YALI0F30833g
   Note: Reaction included due to orthology and bidirectional BLAST with S. cerevisiae gene, added by getModelFromHomology

15. N-Acetyl-D-glucosamine-6-phosphate amidohydrolase (y300073), EC 3.5.1.25
   H2O + N-acetyl-D-glucosamine 6-phosphate => acetate + alpha-D-glucosamine 6-phosphate  (cytoplasm)
   Genes: YALI0E20163g
   Note: Reaction included from KEGG

16. phosphoglucosamine mutase (y000890), EC 5.4.2.3
   alpha-D-glucosamine 1-phosphate <=> alpha-D-glucosamine 6-phosphate  (cytoplasm)
   Genes: YALI0E29579g
   Evidence: PMID 8174553
   Note: Reaction included due to orthology and bidirectional BLAST with S. cerevisiae gene, added by getModelFromHomology

17. mannose-6-phosphate isomerase (y000723), EC 5.3.1.8
   D-mannose 6-phosphate <=> D-fructose 6-phosphate  (cytoplasm)
   Genes: YALI0B18348g
   Note: Reaction included due to orthology and bidirectional BLAST with S. cerevisiae gene, added by getModelFromHomology

18. hexokinase (D-glucose:ATP) (y000534), EC 2.7.1.1, 2.7.1.2
   ATP + D-glucose => ADP + D-glucose 6-phosphate + H+  (cytoplasm)
   Genes: YALI0B22308g or YALI0E15488g
   Evidence: PMID 6394965
   Note: Reaction included due to bidirectional BLAST with S. cerevisiae gene, added by getModelFromHomology

19. hexokinase (D-mannose:ATP) (y000535), EC 2.7.1.1
   ATP + D-mannose => ADP + D-mannose 6-phosphate + H+  (cytoplasm)
   Genes: YALI0B22308g
   Note: Reaction included due to bidirectional BLAST with S. cerevisiae gene, added by getModelFromHomology

20. phosphomannomutase (y000902), EC 5.4.2.8
   D-mannose 1-phosphate <=> D-mannose 6-phosphate  (cytoplasm)
   Genes: YALI0D13112g
   Note: Reaction included due to bidirectional BLAST with S. cerevisiae gene, added by getModelFromHomology

21. mannose-1-phosphate guanylyltransferase (y000722), EC 2.7.7.13
   D-mannose 1-phosphate + GTP + H+ => diphosphate + GDP-alpha-D-mannose  (cytoplasm)
   Genes: YALI0C06490g
   Note: Reaction included due to orthology and bidirectional BLAST with S. cerevisiae gene, added by getModelFromHomology

22. phosphopentomutase (y000907), EC 5.4.2.2, 5.4.2.7
   alpha-D-ribose 1-phosphate <=> ribose-5-phosphate  (cytoplasm)
   Genes: YALI0E02090g or YALI0E02244g
   Note: Reaction included due to orthology and bidirectional BLAST with S. cerevisiae gene, added by getModelFromHomology

23. ATP:D-glucosamine 6-phosphotransferase (y300072), EC 2.7.1.1
   ATP + D-glucosamine => ADP + alpha-D-glucosamine 6-phosphate + H+  (cytoplasm)
   Genes: YALI0B22308g or YALI0E15488g or YALI0E20207g
   Note: Reaction included from KEGG